Phosphatidylcholine Biosynthesis PC(22:5(7Z,10Z,13Z,16Z,19Z)/22:6(4Z,7Z,10Z,13Z,16Z,19Z)) (SMP0014966, PW015837)

Organism: Homo sapiens
Category: Metabolite Pathway / Metabolic

Reactions
1. Ethanolamine + Adenosine triphosphate => Adenosine diphosphate + Hydrogen Ion + O-Phosphoethanolamine; catalysed by Choline kinase alpha (CHKA); EC 2.7.1.82
2. Cytidine triphosphate + O-Phosphoethanolamine => CDP-Ethanolamine + Pyrophosphate; catalysed by Ethanolamine-phosphate cytidylyltransferase (PCYT2); EC 2.7.7.14
3. CDP-Ethanolamine + DG(22:5(7Z,10Z,13Z,16Z,19Z)/22:6(4Z,7Z,10Z,13Z,16Z,19Z)/0:0) => Cytidine monophosphate + PE(22:5(7Z,10Z,13Z,16Z,19Z)/22:6(4Z,7Z,10Z,13Z,16Z,19Z)); catalysed by Choline/ethanolaminephosphotransferase 1 (CEPT1)
4. PE(22:5(7Z,10Z,13Z,16Z,19Z)/22:6(4Z,7Z,10Z,13Z,16Z,19Z)) + S-Adenosylmethionine => PE-NMe(22:5(7Z,10Z,13Z,16Z,19Z)/22:6(4Z,7Z,10Z,13Z,16Z,19Z)) + S-Adenosylhomocysteine; catalysed by Phosphatidylethanolamine N-methyltransferase (PEMT)
5. PE-NMe(22:5(7Z,10Z,13Z,16Z,19Z)/22:6(4Z,7Z,10Z,13Z,16Z,19Z)) + S-Adenosylmethionine => S-Adenosylhomocysteine + PE-NMe2(22:5(7Z,10Z,13Z,16Z,19Z)/22:6(4Z,7Z,10Z,13Z,16Z,19Z)); catalysed by Phosphatidylethanolamine N-methyltransferase (PEMT); EC 2.1.1.71
6. PE-NMe2(22:5(7Z,10Z,13Z,16Z,19Z)/22:6(4Z,7Z,10Z,13Z,16Z,19Z)) + S-Adenosylmethionine => PC(22:5(7Z,10Z,13Z,16Z,19Z)/22:6(4Z,7Z,10Z,13Z,16Z,19Z)) + S-Adenosylhomocysteine; catalysed by Phosphatidylethanolamine N-methyltransferase (PEMT); EC 2.1.1.71
7. Choline + Adenosine triphosphate => Adenosine diphosphate + Phosphorylcholine; catalysed by Choline kinase alpha (CHKA)
8. Cytidine triphosphate + Phosphorylcholine => CDP-Choline + Pyrophosphate; catalysed by Choline-phosphate cytidylyltransferase A (PCYT1A); EC 2.7.7.15
9. CDP-Choline + DG(22:5(7Z,10Z,13Z,16Z,19Z)/22:6(4Z,7Z,10Z,13Z,16Z,19Z)/0:0) => Cytidine monophosphate + PC(22:5(7Z,10Z,13Z,16Z,19Z)/22:6(4Z,7Z,10Z,13Z,16Z,19Z)) + Hydrogen Ion; catalysed by Choline/ethanolaminephosphotransferase 1 (CEPT1)
10. PS(22:5(7Z,10Z,13Z,16Z,19Z)/22:6(4Z,7Z,10Z,13Z,16Z,19Z)) => PE(22:5(7Z,10Z,13Z,16Z,19Z)/22:6(4Z,7Z,10Z,13Z,16Z,19Z)) + Carbon dioxide; catalysed by Phosphatidylserine decarboxylase proenzyme (PISD)

Proteins
Phosphatidylethanolamine N-methyltransferase (PEMT, Q9UBM1); Phosphatidylserine decarboxylase proenzyme (PISD, Q9UG56); Ethanolamine-phosphate cytidylyltransferase (PCYT2, Q99447); Choline/ethanolaminephosphotransferase 1 (CEPT1, Q9Y6K0); Choline kinase alpha (CHKA, P35790); Choline-phosphate cytidylyltransferase A (PCYT1A, P49585)

Metabolites
Adenosine diphosphate; Adenosine triphosphate; CDP-Choline; CDP-Ethanolamine; Carbon dioxide; Choline; Cytidine monophosphate; Cytidine triphosphate; DG(22:5(7Z,10Z,13Z,16Z,19Z)/22:6(4Z,7Z,10Z,13Z,16Z,19Z)/0:0); Ethanolamine; Hydrogen Ion; O-Phosphoethanolamine; PC(22:5(7Z,10Z,13Z,16Z,19Z)/22:6(4Z,7Z,10Z,13Z,16Z,19Z)); PE(22:5(7Z,10Z,13Z,16Z,19Z)/22:6(4Z,7Z,10Z,13Z,16Z,19Z)); PE-NMe(22:5(7Z,10Z,13Z,16Z,19Z)/22:6(4Z,7Z,10Z,13Z,16Z,19Z)); PE-NMe2(22:5(7Z,10Z,13Z,16Z,19Z)/22:6(4Z,7Z,10Z,13Z,16Z,19Z)); PS(22:5(7Z,10Z,13Z,16Z,19Z)/22:6(4Z,7Z,10Z,13Z,16Z,19Z)); Phosphorylcholine; Pyrophosphate; S-Adenosylhomocysteine; S-Adenosylmethionine

Summary
Phosphatidylcholines (PC) are a class of phospholipids that incorporate a phosphocholine headgroup into a diacylglycerol backbone. They are the most abundant phospholipid in eukaryotic cell membranes and has both structural and signalling roles. In eukaryotes, there exist two phosphatidylcholine biosynthesis pathways: the Kennedy pathway and the methylation pathway. The Kennedy pathway begins with the direct phosphorylation of free choline into phosphocholine followed by conversion into CDP-choline and subsequently phosphatidylcholine. It is the major synthesis route in animals. The methylation pathway involves the 3 successive methylations of phosphatidylethanolamine to form phosphatidylcholine. The first reaction of the Kennedy pathway involves the cytosol-localized enzyme choline/ethanolamine kinase catalyzing the conversion of choline into phosphocholine. Second, choline-phosphate cytidylyltransferase, localized to the endoplasmic reticulum membrane, catalyzes the conversion of phosphocholine to CDP-choline. Last, choline/ethanolaminephosphotransferase catalyzes phosphatidylcholine biosynthesis from CDP-choline. It requires either magnesium or manganese ions as cofactors. A parallel Kennedy pathway forms phosphatidylethanolamine from ethanolamine - the only difference being a different enzyme, ethanolamine-phosphate cytidylyltransferase, catalyzing the second step. Phosphatidylethanolamine is also synthesized from phosphatidylserine in the mitochondrial membrane by phosphatidylserine decarboxylase. Phosphatidylethanolamine funnels into the methylation pathway in which phosphatidylethanolamine N-methyltransferase (PEMT) then catalyzes three sequential N-methylation steps to convert phosphatidylethanolamine to phosphatidylcholine. PEMT uses S-adenosyl-L-methionine as a methyl donor.

References
PMID 19915674, PMID 22791820, PMID 10893425, PMID 24387990, PMID 24387991, PMID 7918629, PMID 9083101, PMID 14702039